# Cardiolipin Biosynthesis CL(11:0/11:0/12:0/i-18:0) (SMP0182477)

Organism: Homo sapiens
Category: Metabolite Pathway / Metabolic

## Reactions among these elements
1. Dihydroxyacetone phosphate + NADH => Glycerol 3-phosphate + NAD; catalysed by Glycerol-3-phosphate dehydrogenase [NAD(+)], cytoplasmic (GPD1)

## Proteins
Glycerol-3-phosphate dehydrogenase [NAD(+)], cytoplasmic (GPD1, P21695); 1-Acyl-sn-glycerol-3-phosphate acyltransferase epsilon (AGPAT5, Q9NUQ2); Phosphatidate cytidylyltransferase 2 (CDS2, O95674); CDP-diacylglycerol--glycerol-3-phosphate 3-phosphatidyltransferase, mitochondrial (PGS1, Q32NB8); Phosphatidylglycerophosphatase and protein-tyrosine phosphatase 1 (PTPMT1, Q8WUK0); Cardiolipin synthase (CRLS1, Q9UJA2); Glycerol-3-phosphate acyltransferase

## Genes in the diagram
GPAM

## Metabolites
Coenzyme A; Cytidine monophosphate; Cytidine triphosphate; Dihydroxyacetone phosphate; Glycerol 3-phosphate; Hydrogen Ion; NAD; NADH; PG(16:0/16:0); Phosphate; Pyrophosphate; Undecanoyl-CoA; Water

## Description
Cardiolipin (CL) is an important component of the inner mitochondrial membrane where it constitutes about 20% of the total lipid composition. It is essential for the optimal function of numerous enzymes that are involved in mitochondrial energy metabolism (Wikipedia). Cardiolipin biosynthesis occurs mainly in the mitochondria, but there also exists an alternative synthesis route for CDP-diacylglycerol that takes place in the endoplasmic reticulum. This second route may supplement this pathway. All membrane-localized enzymes are coloured dark green in the image. First, dihydroxyacetone phosphate (or glycerone phosphate) from glycolysis is used by the cytosolic enzyme glycerol-3-phosphate dehydrogenase [NAD(+)] to synthesize sn-glycerol 3-phosphate. Second, the mitochondrial outer membrane enzyme glycerol-3-phosphate acyltransferase esterifies an acyl-group to the sn-1 position of sn-glycerol 3-phosphate to form 1-acyl-sn-glycerol 3-phosphate (lysophosphatidic acid or LPA). Third, the enzyme 1-acyl-sn-glycerol-3-phosphate acyltransferase converts LPA into phosphatidic acid (PA or 1,2-diacyl-sn-glycerol 3-phosphate) by esterifying an acyl-group to the sn-2 position of the glycerol backbone. PA is then transferred to the inner mitochondrial membrane to continue cardiolipin synthesis. Fourth, magnesium-dependent phosphatidate cytidylyltransferase catalyzes the conversion of PA into CDP-diacylglycerol. Fifth, CDP-diacylglycerol--glycerol-3-phosphate 3-phosphatidyltransferase synthesizes phosphatidylglycerophosphate (PGP). Sixth, phosphatidylglycerophosphatase and protein-tyrosine phosphatase dephosphorylates PGP to form phosphatidylglycerol (PG). Last, cardiolipin synthase catalyzes the synthesis of cardiolipin by transferring a phosphatidyl group from a second CDP-diacylglycerol to PG. It requires a divalent metal cation cofactor.

## References
PMID 16678169, PMID 21173190, PMID 22409430, PMID 16460752, PMID 24549054, PMID 7772607, PMID 14702039, PMID 17974005